One subsystem of SRR9275400.asm1 (Gibbons-Lab/2021_microbiome_course_data), a genome-scale metabolic model of an organism or community that the file does not name: 4 reactions and 2 genes.
The model file names no subsystems; reactions are grouped by the subsystem or pathway that their identifiers have in BiGG, VMH, KEGG or MetaCyc, so a group may be only a fragment of its pathway.

reaction | equation | compartment | EC | gene rule | PMID
Dehydroglycine Hydratase | Dehydroglycine + H2O + H+ → Glyoxylate + Ammonium | cytosol | - | none (spontaneous) | -
Glycolate dehydrogenase (NAD) | Glyoxylate + H+ + Nicotinamide adenine dinucleotide - reduced → Glycolate + Nicotinamide adenine dinucleotide | cytosol | 1.1.1.26, 1.1.1.29, 1.1.1.79 | k79_157_63 | -
Glycolate dehydrogenase (NADP) | Glyoxylate + H+ + Nicotinamide adenine dinucleotide phosphate - reduced → Glycolate + Nicotinamide adenine dinucleotide phosphate | cytosol | 1.1.1.79 | k79_157_63 | -
Glycerate kinase | ATP + (R)-Glycerate → 3-Phospho-D-glycerate + ADP + H+ | cytosol | 2.7.1.31 | k79_186_14 | -

Subsystem: Glyoxylate Metabolism